beta-Alanine metabolism in an organism or community that the file does not name
Subsystem of gimme_rna_output (diCenzo-GC/Tn-Core), a genome-scale metabolic model of an organism or community that the file does not name. It holds 4 reactions and 5 genes.
The model file names no subsystems; reactions are grouped by the subsystem or pathway that their identifiers have in BiGG, VMH, KEGG or MetaCyc, so a group may be only a fragment of its pathway.

1. L-Alanine:3-oxopropanoate aminotransferase, EC 2.6.1.18
   L-Alanine + 3-Oxopropanoate ⇌ Pyruvate + beta-Alanine  (cytosol)
   Genes: smc04388 or smc01534
   Note: PROTEIN_ASSOCIATION:(smc04388 or smc01534);KEGG_RID:R00907;PROTEIN_CLASS:2.6.1.18

2. Pantoate beta alanine ligase AMP forming, EC 6.3.2.1
   ATP + beta-Alanine + Pantoate → PPi + AMP + PAN  (cytosol)
   Genes: smc01880
   Note: PROTEIN_ASSOCIATION:panC;KEGG_RID:R02473;PROTEIN_CLASS:6.3.2.1

3. 3-Oxopropanoate:NAD+ oxidoreductase (decarboxylating,, EC 1.2.1.18, 1.2.1.27
   CoA + NAD + 3-Oxopropanoate ⇌ CO2 + Acetyl-CoA + NADH  (cytosol)
   Genes: smc00781
   Note: PROTEIN_ASSOCIATION:iolA;KEGG_RID:R00705;PROTEIN_CLASS:1.2.1.18

4. Malonyl-CoA carboxy-lyase, EC 4.1.1.9
   H+ + Malonyl-CoA → CO2 + Acetyl-CoA  (cytosol)
   Genes: sma0151
   Note: PROTEIN_ASSOCIATION:sma0151;PROTEIN_CLASS:4.1.1.9 Closed in the default model.